Nitrotoluene degradation in Dickeya dadantii (strain Ech586)
Subsystem of Path2Models BMID000000141667, a genome-scale metabolic model of Dickeya dadantii (strain Ech586). It holds 4 reactions and 4 genes.
The model assigns no subsystems; reactions are grouped by the KEGG pathway of their KEGG reaction, so a group may be only a fragment of its pathway. Arrows are two-way because the pipeline did not curate directions.

1. R08034 (MNXR17778_i), EC 1.12.7.2, 1.12.99.6, 1.2.7.1, 1.2.7.4, 1.2.99.2, 2.1.1.245
   2,4-Diamino-6-nitrotoluene ⇌ 2,4-Diamino-6-hydroxylaminotoluene  (intracellular)
   Genes: Dd586_2730 or Dd586_2733

2. R08042 (MNXR17785_i), EC 1.-.-.-
   H2O + 2-hydroxylamino-4,6-dinitrotoluene + 2 NAD(+) ⇌ 2 H(+) + 2 NADH(2-) + 2,4,6-trinitrotoluene  (intracellular)
   Genes: Dd586_1410 or Dd586_2327

3. R08017 (MNXR17762_i), EC 1.-.-.-
   2 H(+) + 2 NADH(2-) + 2,4,6-trinitrotoluene ⇌ 4-hydroxylamino-2,6-dinitrotoluene + H2O + 2 NAD(+)  (intracellular)
   Genes: Dd586_1410 or Dd586_2327

4. R08014 (MNXR8970_i), EC 1.-.-.-, 1.7.1.-
   2 H(+) + 2,4,6-trinitrotoluene + 2 NADPH ⇌ 4-hydroxylamino-2,6-dinitrotoluene + H2O + 2 NADP(+)  (intracellular)
   Genes: Dd586_1410 or Dd586_2327

Genes: Dd586_2730, Dd586_2733, Dd586_1410, Dd586_2327